AGORA2 Micrococcus luteus SK58: Inositol phosphate metabolism
Organism: Micrococcus luteus SK58
4 reactions and 3 genes.
Reactions are grouped by the subsystem they have in other AGORA2 strains.

1. Myo-inositol-1-phosphate isomerase, EC 5.5.1.4
   1D-myo-inositol 1-phosphate(2-) <=> D-Glucose 6-phosphate  (cytoplasm)
   Genes: HMPREF0569_RS10520

2. Myo-Inositol 1-Phosphatase, EC 3.1.3.25
   H2O + 1D-myo-inositol 1-phosphate(2-) => myo-inositol + phosphate  (cytoplasm)
   Genes: HMPREF0569_RS00290 or HMPREF0569_RS01695

3. Myo-Inositol 3-Phosphatase, EC 3.1.3.25
   H2O + 1D-myo-inositol 3-phosphate(2-) => myo-inositol + phosphate  (cytoplasm)
   Genes: HMPREF0569_RS00290 or HMPREF0569_RS01695

4. Myo-Inositol 4-Phosphatase, EC 3.1.3.25
   H2O + 1D-myo-inositol 4-phosphate(2-) => myo-inositol + phosphate  (cytoplasm)
   Genes: HMPREF0569_RS01695 or HMPREF0569_RS00290

Genes: HMPREF0569_RS10520, HMPREF0569_RS00290, HMPREF0569_RS01695